Metabolic pathways - Francisella marina (part 6 of 6)
KEGG pathway fmi01100
Organism: Francisella marina (Prokaryotes > Bacteria > other Gammaproteobacteria > Francisella)
Genes are placed on KEGG's reference pathway by orthology. The organism may not use every step.

Further reactions
  Pyridoxamine phosphate <=> Pyridoxamine. ATP + Pyridoxamine <=> ADP + Pyridoxamine phosphate (R02493, EC 2.7.1.35). Catalysed by pyridoxine kinase: F0R74_09390.
  O-Phospho-L-serine <=> L-Cysteine. O-Phospho-L-serine + Hydrogen sulfide <=> L-Cysteine + Orthophosphate (R07274, EC 2.5.1.47). Catalysed by cysteine synthase: cysK.
  Thymidine <=> dTMP. ATP + Thymidine <=> ADP + dTMP (R01567, EC 2.7.1.21). Catalysed by thymidine kinase: F0R74_04260.
  7,8-Diaminononanoate <=> 8-Amino-7-(carboxyamino)nonanoate. 7,8-Diaminononanoate + CO2 <=> 8-Amino-7-(carboxyamino)nonanoate (R12933, EC 6.3.3.3). Catalysed by dethiobiotin synthetase: bioD.
  3-Hydroxypimeloyl-CoA <=> 3-Oxopimeloyl-CoA. 3-Hydroxypimeloyl-CoA + NAD+ <=> 3-Oxopimeloyl-CoA + NADH + H+ (R05305, EC 1.1.1.35). Catalysed by 3-hydroxyacyl-CoA dehydrogenase: F0R74_06120.
  3-Oxopimeloyl-CoA <=> Glutaryl-CoA. 3-Oxopimeloyl-CoA + CoA <=> Glutaryl-CoA + Acetyl-CoA (R05586, EC 2.3.1.16). Catalysed by acetyl-CoA acyltransferase: F0R74_06125.
  Biotin <=> Biotinyl-5'-AMP. ATP + Biotin <=> Diphosphate + Biotinyl-5'-AMP (R01074, EC 6.3.4.15). Catalysed by BirA family transcriptional regulator, biotin operon repressor / biotin---[acetyl-CoA-carboxylase] ligase: F0R74_01225, F0R74_03565.
  Biotinyl-5'-AMP <=> Holo-[carboxylase]. Biotinyl-5'-AMP + Apo-[carboxylase] <=> AMP + Holo-[carboxylase] (R05145, EC 6.3.4.15). Catalysed by BirA family transcriptional regulator, biotin operon repressor / biotin---[acetyl-CoA-carboxylase] ligase: F0R74_01225, F0R74_03565.
  HCO3- <=> CO2. HCO3- + H+ <=> CO2 + H2O (R10092, EC 4.2.1.1). Catalysed by carbonic anhydrase: F0R74_02125.
  Maltose <=> D-Glucose. Maltose + H2O <=> 2 D-Glucose (R00028, EC 3.2.1.20). Catalysed by alpha-glucosidase: F0R74_03155.
  Maltose <=> D-Glucose. Amylose + n D-Glucose <=> n Maltose (R05196, EC 2.4.1.25). Catalysed by 4-alpha-glucanotransferase: malQ.
  Tetrahydrobiopterin <=> 7,8-Dihydrobiopterin. Tetrahydrobiopterin + NADP+ <=> 7,8-Dihydrobiopterin + NADPH + H+ (R11765, EC 1.5.1.3). Catalysed by dihydrofolate reductase: F0R74_09530.
  L-Ornithine <=> L-Proline. L-Ornithine <=> L-Proline + Ammonia (R00671, EC 4.3.1.12). Catalysed by ornithine cyclodeaminase: F0R74_06155.
  L-2,4-Diaminobutanoate <=> 1,3-Diaminopropane. L-2,4-Diaminobutanoate <=> 1,3-Diaminopropane + CO2 (R07650, EC 4.1.1.86). Catalysed by L-2,4-diaminobutyrate decarboxylase: F0R74_07840.
  S-(Hydroxymethyl)glutathione <=> S-Formylglutathione. S-(Hydroxymethyl)glutathione + NAD+ <=> S-Formylglutathione + NADH + H+ (R06983, EC 1.1.1.284). Catalysed by S-(hydroxymethyl)glutathione dehydrogenase / alcohol dehydrogenase: F0R74_00440.
  5-Oxoproline <=> L-Glutamate. ATP + 5-Oxoproline + 2 H2O <=> ADP + Orthophosphate + L-Glutamate (R00251, EC 3.5.2.9). Catalysed by 5-oxoprolinase (ATP-hydrolysing) subunit B: F0R74_08805.
  Propanoate <=> Propanoyl-CoA. ATP + Propanoate + CoA <=> AMP + Diphosphate + Propanoyl-CoA (R00925, EC 6.2.1.1). Catalysed by acetyl-CoA synthetase: acs.
  Propanoate <=> Propanoyl phosphate. ATP + Propanoate <=> ADP + Propanoyl phosphate (R01353, EC 2.7.2.1). Catalysed by acetate kinase: F0R74_09010.
  myo-Inositol 4-phosphate <=> myo-Inositol. myo-Inositol 4-phosphate + H2O <=> myo-Inositol + Orthophosphate (R01186, EC 3.1.3.25). Catalysed by myo-inositol-1(or 4)-monophosphatase: F0R74_05515.
  Agmatine <=> N-Carbamoylputrescine. Agmatine + H2O <=> N-Carbamoylputrescine + Ammonia (R01416, EC 3.5.3.12). Catalysed by agmatine deiminase: F0R74_00050.
  3,4-Dihydroxymandelaldehyde <=> 3,4-Dihydroxyphenylethyleneglycol. 3,4-Dihydroxyphenylethyleneglycol + NAD+ <=> 3,4-Dihydroxymandelaldehyde + NADH + H+ (R04880, EC 1.1.1.1). Catalysed by S-(hydroxymethyl)glutathione dehydrogenase / alcohol dehydrogenase: F0R74_00440.
  L-Glutamate 5-semialdehyde <=> L-Glutamate. L-Glutamate 5-semialdehyde + NAD+ + H2O <=> L-Glutamate + NADH + H+ (R00245, EC 1.2.1.88). Catalysed by RHH-type transcriptional regulator, proline utilization regulon repressor / proline dehydrogenase / delta 1-pyrroline-5-carboxylate dehydrogenase: putA.
  Raffinose <=> Melibiose. Raffinose + H2O <=> Melibiose + D-Fructose (R02410, EC 3.2.1.26). Catalysed by beta-fructofuranosidase: F0R74_08625.
  Stachyose <=> D-Gal alpha 1->6D-Gal alpha 1->6D-Glucose. Stachyose + H2O <=> D-Gal alpha 1->6D-Gal alpha 1->6D-Glucose + D-Fructose (R03635, EC 3.2.1.26). Catalysed by beta-fructofuranosidase: F0R74_08625.
  sn-Glycerol 3-phosphate <=> Glycerone phosphate. sn-Glycerol 3-phosphate + NAD+ <=> Glycerone phosphate + NADH + H+ (R00842, EC 1.1.1.94). Catalysed by glycerol-3-phosphate dehydrogenase (NAD(P)+): F0R74_00375.
  sn-Glycerol 3-phosphate <=> Glycerone phosphate. sn-Glycerol 3-phosphate + NADP+ <=> Glycerone phosphate + NADPH + H+ (R00844, EC 1.1.1.94). Catalysed by glycerol-3-phosphate dehydrogenase (NAD(P)+): F0R74_00375.
  sn-Glycerol 3-phosphate <=> Glycerol. ATP + Glycerol <=> ADP + sn-Glycerol 3-phosphate (R00847, EC 2.7.1.30). Catalysed by glycerol kinase: glpK (F0R74_07305).
  sn-Glycerol 3-phosphate <=> Glycerone phosphate. sn-Glycerol 3-phosphate + FAD <=> Glycerone phosphate + FADH2 (R00848, EC 1.1.5.3). Catalysed by glycerol-3-phosphate dehydrogenase: F0R74_07300.
  sn-Glycerol 3-phosphate <=> 1-Acyl-sn-glycerol 3-phosphate. Acyl phosphate + sn-Glycerol 3-phosphate <=> 1-Acyl-sn-glycerol 3-phosphate + Orthophosphate (R12241, EC 2.3.1.275). Catalysed by acyl phosphate:glycerol-3-phosphate acyltransferase: plsY (F0R74_02035).
  1,2-Diacyl-sn-glycerol <=> Phosphatidate. ATP + 1,2-Diacyl-sn-glycerol <=> ADP + Phosphatidate (R02240, EC 2.7.1.107). Catalysed by diacylglycerol kinase (ATP): F0R74_08825.
  N-Acetyl-D-glucosamine 6-phosphate <=> D-Glucosamine 6-phosphate. N-Acetyl-D-glucosamine 6-phosphate + H2O <=> D-Glucosamine 6-phosphate + Acetate (R02059, EC 3.5.1.25). Catalysed by N-acetylglucosamine-6-phosphate deacetylase: nagA (F0R74_05780).
  N-Acetyl-D-glucosamine 6-phosphate <=> N-Acetylmuramic acid 6-phosphate. (R)-Lactate + N-Acetyl-D-glucosamine 6-phosphate <=> N-Acetylmuramic acid 6-phosphate + H2O (R08555, EC 4.2.1.126). Catalysed by N-acetylmuramic acid 6-phosphate etherase: murQ (F0R74_06425).
  1-Aminocyclopropane-1-carboxylate <=> 2-Oxobutanoate. 1-Aminocyclopropane-1-carboxylate + H2O <=> 2-Oxobutanoate + Ammonia (R00997, EC 3.5.99.7). Catalysed by 1-aminocyclopropane-1-carboxylate deaminase: F0R74_04360.
  Taurocholate <=> Cholic acid. Taurocholate + H2O <=> Cholic acid + Taurine (R02797, EC 3.5.1.24). Catalysed by choloylglycine hydrolase: F0R74_02775.
  Glycocholate <=> Cholic acid. Glycocholate + H2O <=> Cholic acid + Glycine (R05835, EC 3.5.1.24). Catalysed by choloylglycine hydrolase: F0R74_02775.
  Globotriaosylceramide <=> Globoside. H2O + Globoside <=> N-Acetyl-D-galactosamine + Globotriaosylceramide (R05963, EC 3.2.1.52). Catalysed by hexosaminidase: F0R74_04325.
  GM3 <=> GM2. GM2 + H2O <=> GM3 + N-Acetyl-D-galactosamine (R06004, EC 3.2.1.52). Catalysed by hexosaminidase: F0R74_04325.
  CDP-diacylglycerol <=> Phosphatidylglycerophosphate. CDP-diacylglycerol + sn-Glycerol 3-phosphate <=> CMP + Phosphatidylglycerophosphate (R01801, EC 2.7.8.5). Catalysed by CDP-diacylglycerol---glycerol-3-phosphate 3-phosphatidyltransferase: pgsA (F0R74_09570).
  Cardiolipin <=> Phosphatidylglycerol. 2 Phosphatidylglycerol <=> Cardiolipin + Glycerol (R07390, EC 2.7.8.-). Catalysed by cardiolipin synthase A/B: cls (F0R74_03220), cls (F0R74_03225).
  D-Glucose 6-phosphate <=> D-Glucose. ATP + D-Glucose <=> ADP + D-Glucose 6-phosphate (R00299, EC 2.7.1.2). Catalysed by glucokinase: glk; glucokinase: F0R74_01465, F0R74_01470, F0R74_03570.
  D-Glucose 6-phosphate <=> D-Fructose 6-phosphate (R00771, EC 5.3.1.9). Catalysed by glucose-6-phosphate isomerase: F0R74_01800.
  Lactosylceramide sulfate <=> Gangliotriaosylceramide-II3 sulfate. Gangliotriaosylceramide-II3 sulfate + H2O <=> Lactosylceramide sulfate + N-Acetyl-D-galactosamine (R12963, EC 3.2.1.52). Catalysed by hexosaminidase: F0R74_04325.
  Glutathione <=> Cys-Gly. Glutathione + H2O <=> Cys-Gly + L-Glutamate (R00494, EC 3.4.19.13). Catalysed by gamma-glutamyltranspeptidase / glutathione hydrolase: ggt (F0R74_04385).
  Cys-Gly <=> Glycine + L-Cysteine. Cys-Gly + H2O <=> L-Cysteine + Glycine (R00899, EC 3.4.11.1, 3.4.11.2). Catalysed by leucyl aminopeptidase: F0R74_01785, F0R74_02865; aminopeptidase N: pepN (F0R74_08405).
  Glutathione <=> (5-L-Glutamyl)-L-amino acid. Glutathione + L-Amino acid <=> Cys-Gly + (5-L-Glutamyl)-L-amino acid (R01262, EC 2.3.2.2). Catalysed by gamma-glutamyltranspeptidase / glutathione hydrolase: ggt.
  R-S-Glutathione <=> R-S-Cysteinylglycine. R-S-Glutathione + H2O <=> R-S-Cysteinylglycine + L-Glutamate (R03916, EC 2.3.2.2). Catalysed by gamma-glutamyltranspeptidase / glutathione hydrolase: ggt.
  R-S-Cysteinylglycine <=> S-Substituted L-cysteine. R-S-Cysteinylglycine + H2O <=> S-Substituted L-cysteine + Glycine (R04951, EC 3.4.11.1, 3.4.11.2). Catalysed by leucyl aminopeptidase: F0R74_01785, F0R74_02865; aminopeptidase N: pepN.
  Glutathione disulfide <=> Glutathione. 2 Glutathione + NADP+ <=> Glutathione disulfide + NADPH + H+ (R00115, EC 1.8.1.7). Catalysed by glutathione reductase (NADPH): gorA (F0R74_03405).
  Glutathione disulfide <=> Glutathione. Hydrogen peroxide + 2 Glutathione <=> Glutathione disulfide + 2 H2O (R00274, EC 1.11.1.9). Catalysed by glutathione peroxidase: F0R74_02725.
  Peptide <=> L-Proline. Peptide + H2O <=> L-Proline + Peptide (R00135, EC 3.4.11.5). Catalysed by proline iminopeptidase: pip (F0R74_08130).
  4-Hydroxy-2-oxoglutarate <=> Glyoxylate. 4-Hydroxy-2-oxoglutarate <=> Pyruvate + Glyoxylate (R00470, EC 4.1.3.42). Catalysed by 2-dehydro-3-deoxyphosphogluconate aldolase / (4S)-4-hydroxy-2-oxoglutarate aldolase: eda.
  L-Asparagine <=> L-Aspartate. L-Asparagine + H2O <=> L-Aspartate + Ammonia (R00485, EC 3.5.1.1). Catalysed by L-asparaginase: ansA (F0R74_02120); L-asparaginase / beta-aspartyl-peptidase: F0R74_04750.
  ITP <=> IMP. ITP + H2O <=> IMP + Diphosphate (R00720, EC 3.6.1.66). Catalysed by XTP/dITP diphosphohydrolase: rdgB.
  ITP <=> IDP. ATP + IDP <=> ADP + ITP (R00722, EC 2.7.4.6). Catalysed by nucleoside-diphosphate kinase: F0R74_09790.
  Ethanol <=> Acetaldehyde. Ethanol + NAD+ <=> Acetaldehyde + NADH + H+ (R00754, EC 1.1.1.1). Catalysed by S-(hydroxymethyl)glutathione dehydrogenase / alcohol dehydrogenase: F0R74_00440.
  D-Ribose <=> D-Ribose 5-phosphate. ATP + D-Ribose <=> ADP + D-Ribose 5-phosphate (R01051, EC 2.7.1.15). Catalysed by ribokinase: rbsK (F0R74_08400).
  O-Acetyl-L-homoserine <=> L-Homocysteine. O-Acetyl-L-homoserine + Hydrogen sulfide <=> L-Homocysteine + Acetate (R01287, EC 2.5.1.49). Catalysed by O-acetylhomoserine (thiol)-lyase: F0R74_00960.
  2-Oxosuccinamate <=> Oxaloacetate. 2-Oxosuccinamate + H2O <=> Oxaloacetate + Ammonia (R00348, EC 3.5.1.3). Catalysed by omega-amidase: F0R74_05710.
  Acyl-[acyl-carrier protein] <=> trans-2,3-Dehydroacyl-[acyl-carrier protein]. Acyl-[acyl-carrier protein] + NADP+ <=> trans-2,3-Dehydroacyl-[acyl-carrier protein] + NADPH + H+ (R01404, EC 1.3.1.10). Catalysed by enoyl-[acyl-carrier protein] reductase I: F0R74_04895.
  (R)-S-Lactoylglutathione <=> (R)-Lactate. (R)-S-Lactoylglutathione + H2O <=> Glutathione + (R)-Lactate (R01736, EC 3.1.2.6). Catalysed by hydroxyacylglutathione hydrolase: F0R74_05645.
  O-Acetyl-L-homoserine <=> L-Homoserine. Acetyl-CoA + L-Homoserine <=> CoA + O-Acetyl-L-homoserine (R01776, EC 2.3.1.31). Catalysed by homoserine O-succinyltransferase/O-acetyltransferase: F0R74_00965.
  O-Acetyl-L-homoserine <=> L-Homocysteine. O-Acetyl-L-homoserine + Thiosulfate + Thioredoxin + H+ <=> L-Homocysteine + Sulfite + Thioredoxin disulfide + Acetate (R02026). Catalysed by O-acetylhomoserine (thiol)-lyase: F0R74_00960.
  Nicotinamide-beta-riboside <=> Nicotinamide. Nicotinamide-beta-riboside + Orthophosphate <=> Nicotinamide + alpha-D-Ribose 1-phosphate (R02294, EC 2.4.2.1). Catalysed by purine-nucleoside phosphorylase: deoD.
  Nicotinamide D-ribonucleotide <=> NAD+. ATP + Nicotinamide D-ribonucleotide <=> Diphosphate + NAD+ (R00137, EC 2.7.7.1). Catalysed by bifunctional NMN adenylyltransferase/nudix hydrolase: F0R74_00780.
  Nicotinamide D-ribonucleotide <=> Nicotinamide. Nicotinamide D-ribonucleotide + Diphosphate <=> Nicotinamide + 5-Phospho-alpha-D-ribose 1-diphosphate (R01271, EC 2.4.2.12). Catalysed by nicotinamide phosphoribosyltransferase: F0R74_06145.
  Deoxycytidine <=> Deoxyuridine. Deoxycytidine + H2O <=> Deoxyuridine + Ammonia (R02485, EC 3.5.4.5). Catalysed by cytidine deaminase: cdd.
  Deoxyuridine <=> dUMP. ATP + Deoxyuridine <=> ADP + dUMP (R02099, EC 2.7.1.21). Catalysed by thymidine kinase: F0R74_04260.
  Deoxyuridine <=> Uracil. Deoxyuridine + Orthophosphate <=> Uracil + 2-Deoxy-D-ribose 1-phosphate (R02484, EC 2.4.2.3, 2.4.2.1). Catalysed by uridine phosphorylase: F0R74_01725; purine-nucleoside phosphorylase: deoD.
  (R)-S-Lactoylglutathione <=> Methylglyoxal. (R)-S-Lactoylglutathione <=> Glutathione + Methylglyoxal (R02530, EC 4.4.1.5). Catalysed by lactoylglutathione lyase: F0R74_00140, gloA (F0R74_04920).
  beta-D-Fructose 6-phosphate <=> alpha-D-Glucose 6-phosphate. alpha-D-Glucose 6-phosphate <=> beta-D-Fructose 6-phosphate (R02740, EC 5.3.1.9). Catalysed by glucose-6-phosphate isomerase: F0R74_01800.
  2-Deoxy-D-ribose 1-phosphate <=> 2-Deoxy-D-ribose 5-phosphate (R02749, EC 5.4.2.7). Catalysed by phosphopentomutase: F0R74_07365.
  2-Deoxy-D-ribose 5-phosphate <=> D-Glyceraldehyde 3-phosphate. 2-Deoxy-D-ribose 5-phosphate <=> D-Glyceraldehyde 3-phosphate + Acetaldehyde (R01066, EC 4.1.2.4). Catalysed by deoxyribose-phosphate aldolase: deoC (F0R74_07360).
  2-Deoxy-D-ribose 5-phosphate <=> Deoxyribose. 2-Deoxy-D-ribose 5-phosphate + ADP <=> Deoxyribose + ATP (R02750, EC 2.7.1.15). Catalysed by ribokinase: rbsK.
  3-Oxoacyl-[acyl-carrier protein] <=> (3R)-3-Hydroxyacyl-[acyl-carrier protein]. (3R)-3-Hydroxyacyl-[acyl-carrier protein] + NADP+ <=> 3-Oxoacyl-[acyl-carrier protein] + NADPH + H+ (R02767, EC 1.1.1.100). Catalysed by 3-oxoacyl-[acyl-carrier protein] reductase: F0R74_03390, fabG.
  (3R)-3-Hydroxyacyl-[acyl-carrier protein] <=> trans-2,3-Dehydroacyl-[acyl-carrier protein]. (3R)-3-Hydroxyacyl-[acyl-carrier protein] <=> trans-2,3-Dehydroacyl-[acyl-carrier protein] + H2O (R10208, EC 4.2.1.59). Catalysed by 3-hydroxyacyl-[acyl-carrier-protein] dehydratase: fabZ, F0R74_07030.
  UDP-N-acetylmuramoyl-L-alanine <=> UDP-N-acetylmuramoyl-L-alanyl-D-glutamate. ATP + UDP-N-acetylmuramoyl-L-alanine + D-Glutamate <=> ADP + Orthophosphate + UDP-N-acetylmuramoyl-L-alanyl-D-glutamate (R02783, EC 6.3.2.9). Catalysed by UDP-N-acetylmuramoylalanine--D-glutamate ligase: murD (F0R74_01115).
  UDP-N-acetylmuramoyl-L-alanyl-gamma-D-glutamyl-L-lysine <=> UDPMurNAc(oyl-L-Ala-D-gamma-Glu-L-Lys-D-Ala-D-Ala). ATP + UDP-N-acetylmuramoyl-L-alanyl-gamma-D-glutamyl-L-lysine + D-Alanyl-D-alanine <=> ADP + Orthophosphate + UDPMurNAc(oyl-L-Ala-D-gamma-Glu-L-Lys-D-Ala-D-Ala) (R04573, EC 6.3.2.10). Catalysed by UDP-N-acetylmuramoyl-tripeptide--D-alanyl-D-alanine ligase: F0R74_01030.
  UDPMurNAc(oyl-L-Ala-D-gamma-Glu-L-Lys-D-Ala-D-Ala) <=> MurAc(oyl-L-Ala-D-gamma-Glu-L-Lys-D-Ala-D-Ala)-diphospho-undecaprenol. UDPMurNAc(oyl-L-Ala-D-gamma-Glu-L-Lys-D-Ala-D-Ala) + di-trans,poly-cis-Undecaprenyl phosphate <=> UMP + MurAc(oyl-L-Ala-D-gamma-Glu-L-Lys-D-Ala-D-Ala)-diphospho-undecaprenol (R05629, EC 2.7.8.13). Catalysed by phospho-N-acetylmuramoyl-pentapeptide-transferase: F0R74_01110.
  MurAc(oyl-L-Ala-D-gamma-Glu-L-Lys-D-Ala-D-Ala)-diphospho-undecaprenol <=> Undecaprenyl-diphospho-N-acetylmuramoyl-(N-acetylglucosamine)-L-alanyl-gamma-D-glutamyl-L-lysyl-D-alanyl-D-alanine. MurAc(oyl-L-Ala-D-gamma-Glu-L-Lys-D-Ala-D-Ala)-diphospho-undecaprenol + UDP-N-acetyl-alpha-D-glucosamine <=> Undecaprenyl-diphospho-N-acetylmuramoyl-(N-acetylglucosamine)-L-alanyl-gamma-D-glutamyl-L-lysyl-D-alanyl-D-alanine + UDP (R05662, EC 2.4.1.227). Catalysed by UDP-N-acetylglucosamine--N-acetylmuramyl-(pentapeptide) pyrophosphoryl-undecaprenol N-acetylglucosamine transferase: murG.
  XTP <=> Xanthosine 5'-phosphate. XTP + H2O <=> Xanthosine 5'-phosphate + Diphosphate (R02720, EC 3.6.1.66). Catalysed by XTP/dITP diphosphohydrolase: rdgB.
  Pantetheine <=> Pantetheine 4'-phosphate. ATP + Pantetheine <=> ADP + Pantetheine 4'-phosphate (R02971, EC 2.7.1.33). Catalysed by type III pantothenate kinase: F0R74_05565, F0R74_07370.
  UDP-N-acetylmuramoyl-L-alanine <=> UDP-N-acetylmuramate. ATP + UDP-N-acetylmuramate + L-Alanine <=> ADP + Orthophosphate + UDP-N-acetylmuramoyl-L-alanine (R03193, EC 6.3.2.8). Catalysed by UDP-N-acetylmuramate--alanine ligase: murC (F0R74_08765).
  2-Carboxy-2,5-dihydro-5-oxofuran-2-acetate <=> 2-Oxo-2,3-dihydrofuran-5-acetate. 2-Carboxy-2,5-dihydro-5-oxofuran-2-acetate <=> 2-Oxo-2,3-dihydrofuran-5-acetate + CO2 (R03470, EC 4.1.1.44). Catalysed by 4-carboxymuconolactone decarboxylase: F0R74_09860.
  2',3'-Cyclic AMP <=> 3'-AMP. 2',3'-Cyclic AMP + H2O <=> 3'-AMP (R03537, EC 3.1.4.16). Catalysed by 2',3'-cyclic-nucleotide 2'-phosphodiesterase / 3'-nucleotidase: F0R74_01935.
  3'-AMP <=> Adenosine. 3'-AMP + H2O <=> Adenosine + Orthophosphate (R01562, EC 3.1.3.6). Catalysed by 2',3'-cyclic-nucleotide 2'-phosphodiesterase / 3'-nucleotidase: F0R74_01935.
  2',3'-Cyclic UMP <=> 3'-UMP. 2',3'-Cyclic UMP + H2O <=> 3'-UMP (R03538, EC 3.1.4.16). Catalysed by 2',3'-cyclic-nucleotide 2'-phosphodiesterase / 3'-nucleotidase: F0R74_01935.
  3'-UMP <=> Uridine. 3'-UMP + H2O <=> Uridine + Orthophosphate (R01877, EC 3.1.3.6). Catalysed by 2',3'-cyclic-nucleotide 2'-phosphodiesterase / 3'-nucleotidase: F0R74_01935.
  Carbamate <=> Carbamoyl phosphate. ATP + Carbamate <=> ADP + Carbamoyl phosphate (R01395, EC 6.3.5.5). Catalysed by carbamoyl-phosphate synthase large subunit: carB; carbamoyl-phosphate synthase small subunit: carA.
  L-Selenocysteine <=> L-Alanine + Hydrogen selenide. L-Selenocysteine + Reduced acceptor <=> Hydrogen selenide + L-Alanine + Acceptor (R03599, EC 4.4.1.16). Catalysed by cysteine desulfurase / selenocysteine lyase: sufS (F0R74_01950).
  Glutaminyl-tRNA <=> L-Glutamine. ATP + L-Glutamine + tRNA(Gln) <=> AMP + Diphosphate + Glutaminyl-tRNA (R03652, EC 6.1.1.18). Catalysed by glutaminyl-tRNA synthetase: F0R74_01100.
  Phylloquinone <=> Phylloquinol. Phylloquinone + NADH + H+ <=> Phylloquinol + NAD+ (R03816, EC 1.6.5.2). Catalysed by NAD(P)H dehydrogenase (quinone): wrbA.
  Glutaminyl-tRNA <=> L-Glutamyl-tRNA(Gln). Glutaminyl-tRNA + L-Glutamate + Orthophosphate + ADP <=> L-Glutamyl-tRNA(Gln) + L-Glutamine + ATP + H2O (R03905, EC 6.3.5.7). Catalysed by aspartyl-tRNA(Asn)/glutamyl-tRNA(Gln) amidotransferase subunit A: gatA (F0R74_07890); aspartyl-tRNA(Asn)/glutamyl-tRNA(Gln) amidotransferase subunit B: gatB (F0R74_07885); aspartyl-tRNA(Asn)/glutamyl-tRNA(Gln) amidotransferase subunit C: gatC (F0R74_07895).
  2',3'-Cyclic CMP <=> 3'-CMP. 2',3'-Cyclic CMP + H2O <=> 3'-CMP (R03929, EC 3.1.4.16). Catalysed by 2',3'-cyclic-nucleotide 2'-phosphodiesterase / 3'-nucleotidase: F0R74_01935.
  3'-CMP <=> Cytidine. 3'-CMP + H2O <=> Cytidine + Orthophosphate (R02370, EC 3.1.3.6). Catalysed by 2',3'-cyclic-nucleotide 2'-phosphodiesterase / 3'-nucleotidase: F0R74_01935.
  Globoside <=> alpha-D-Galactosyl-(1->4)-beta-D-galactosyl-(1->4)-beta-D-glucosyl-(1<->1)-ceramide. alpha-D-Galactosyl-(1->4)-beta-D-galactosyl-(1->4)-beta-D-glucosyl-(1<->1)-ceramide + N-Acetyl-D-galactosamine <=> Globoside + H2O (R04184, EC 3.2.1.52). Catalysed by hexosaminidase: F0R74_04325.
  N-Acetyl-D-galactosaminyl-(N-acetylneuraminyl)-D-galactosyl-D-glucosylceramide <=> GM3. N-Acetyl-D-galactosaminyl-(N-acetylneuraminyl)-D-galactosyl-D-glucosylceramide + H2O <=> GM3 + N-Acetyl-D-galactosamine (R04586, EC 3.2.1.52). Catalysed by hexosaminidase: F0R74_04325.
  Se-Methyl-L-selenocysteine <=> Methaneselenol. Se-Methyl-L-selenocysteine + H2O <=> Pyruvate + Ammonia + Methaneselenol (R09366, EC 4.4.1.1). Catalysed by cystathionine gamma-lyase: F0R74_09040.
  L-Selenomethionine <=> Methaneselenol. L-Selenomethionine + H2O <=> Methaneselenol + Ammonia + 2-Oxobutanoate (R04770, EC 4.4.1.1). Catalysed by cystathionine gamma-lyase: F0R74_09040.
  L-Selenomethionine <=> Selenomethionyl-tRNA(Met). ATP + L-Selenomethionine + tRNA(Met) <=> AMP + Diphosphate + Selenomethionyl-tRNA(Met) (R04773, EC 6.1.1.10). Catalysed by methionyl-tRNA synthetase: metG (F0R74_00705).
  GA2 <=> Lactosylceramide. GA2 + H2O <=> Lactosylceramide + N-Acetyl-D-galactosamine (R03492, EC 3.2.1.52). Catalysed by hexosaminidase: F0R74_04325.
  2',3'-Cyclic GMP <=> Guanosine 3'-phosphate. 2',3'-Cyclic GMP + H2O <=> Guanosine 3'-phosphate (R05135, EC 3.1.4.16). Catalysed by 2',3'-cyclic-nucleotide 2'-phosphodiesterase / 3'-nucleotidase: F0R74_01935.
  Guanosine 3'-phosphate <=> Guanosine. Guanosine 3'-phosphate + H2O <=> Guanosine + Orthophosphate (R02148, EC 3.1.3.6). Catalysed by 2',3'-cyclic-nucleotide 2'-phosphodiesterase / 3'-nucleotidase: F0R74_01935.
  trans-3-Chloroallyl aldehyde <=> trans-3-Chloro-2-propene-1-ol. trans-3-Chloro-2-propene-1-ol + NAD+ <=> trans-3-Chloroallyl aldehyde + NADH + H+ (R05233, EC 1.1.1.1). Catalysed by S-(hydroxymethyl)glutathione dehydrogenase / alcohol dehydrogenase: F0R74_00440.
  cis-3-Chloroallyl aldehyde <=> cis-3-Chloro-2-propene-1-ol. cis-3-Chloro-2-propene-1-ol + NAD+ <=> cis-3-Chloroallyl aldehyde + NADH + H+ (R05234, EC 1.1.1.1). Catalysed by S-(hydroxymethyl)glutathione dehydrogenase / alcohol dehydrogenase: F0R74_00440.
  (R)-Lipoate <=> Lipoyl-AMP. ATP + (R)-Lipoate <=> Diphosphate + Lipoyl-AMP (R07770, EC 6.3.1.20). Catalysed by lipoate---protein ligase: F0R74_02440.
  (S)-2-Aminobutanoate <=> 2-Oxobutanoate. (S)-2-Aminobutanoate + 2-Oxoglutarate <=> 2-Oxobutanoate + L-Glutamate (R10991, EC 2.6.1.42). Catalysed by branched-chain amino acid aminotransferase: F0R74_08655.
  (S)-2-Aminobutanoate <=> gamma-L-Glutamyl-L-2-aminobutyrate. ATP + L-Glutamate + (S)-2-Aminobutanoate <=> ADP + Orthophosphate + gamma-L-Glutamyl-L-2-aminobutyrate (R10993, EC 6.3.2.2). Catalysed by glutamate---cysteine ligase: gshA.
  gamma-L-Glutamyl-L-2-aminobutyrate <=> Ophthalmate. ATP + gamma-L-Glutamyl-L-2-aminobutyrate + Glycine <=> ADP + Orthophosphate + Ophthalmate (R10994, EC 6.3.2.3). Catalysed by glutathione synthase: gshB.
  (R)-Lipoate <=> Enzyme N6-(lipoyl)lysine. ATP + (R)-Lipoate + [Lipoyl-carrier protein]-L-lysine <=> Protein N6-(lipoyl)lysine + AMP + Diphosphate (R11143, EC 6.3.1.20). Catalysed by lipoate---protein ligase: F0R74_02440.
  H. pylori KDO2-lipid IVA <=> Stearoyl-KDO2-lipid IVA. Octadecanoyl-[acyl-carrier protein] + H. pylori KDO2-lipid IVA <=> Stearoyl-KDO2-lipid IVA + Acyl-carrier protein (R12193, EC 2.3.1.-). Catalysed by Kdo2-lipid IVA lauroyltransferase/acyltransferase: F0R74_08725, F0R74_08730.
  Acyl-[acyl-carrier protein] <=> Acyl phosphate. Acyl-[acyl-carrier protein] + Orthophosphate <=> Acyl phosphate + Acyl-carrier protein (R12240, EC 2.3.1.274). Catalysed by phosphate acyltransferase: plsX (F0R74_05465).
  (R)-Lipoate <=> Lipoylprotein. ATP + (R)-Lipoate + Glycine cleavage system H <=> Lipoylprotein + AMP + Diphosphate (R12433, EC 6.3.1.20). Catalysed by lipoate---protein ligase: F0R74_02440.
  Dihydrolipoate <=> Dihydrolipoyl-AMP. ATP + Dihydrolipoate <=> Dihydrolipoyl-AMP + Diphosphate (R12434). Catalysed by lipoate---protein ligase: F0R74_02440.
  Acyl-[acyl-carrier protein] + Malonyl-[acyl-carrier protein] <=> 3-Oxoacyl-[acyl-carrier protein] + CO2 + Acyl-carrier protein (R02768, EC 2.3.1.179, 2.3.1.41). Catalysed by 3-oxoacyl-[acyl-carrier-protein] synthase I: F0R74_06995; 3-oxoacyl-[acyl-carrier-protein] synthase II: fabF, F0R74_06980.

Other genes on the map
  F0R74_06240: acyl-CoA desaturase [K00507; EC 1.14.19.1]
  F0R74_07200: acyl-CoA desaturase [K00507; EC 1.14.19.1]
  atpB (F0R74_07620): F-type H+-transporting ATPase subunit a [K02108]
  F0R74_07600: F0F1 ATP synthase subunit alpha [K02111; EC 7.1.2.2, 7.2.2.1]
  atpD (F0R74_07590): F0F1 ATP synthase subunit beta [K02112; EC 7.1.2.2, 7.2.2.1]
  F0R74_07585: F0F1 ATP synthase subunit epsilon [K02114]
  F0R74_01415: penicillin-binding protein 2 [K03587; EC 3.4.16.4]
  F0R74_03020: D-alanyl-D-alanine carboxypeptidase [K07258; EC 3.4.16.4]
  dacB (F0R74_01595): D-alanyl-D-alanine carboxypeptidase/D-alanyl-D-alanine-endopeptidase [K07259; EC 3.4.16.4, 3.4.21.-]
  dacB (F0R74_02980): D-alanyl-D-alanine carboxypeptidase/D-alanyl-D-alanine-endopeptidase [K07259; EC 3.4.16.4, 3.4.21.-]
  F0R74_03950: D-alanyl-D-alanine carboxypeptidase family protein [K07260; EC 3.4.17.14]
  F0R74_04040: serine hydrolase [K21469; EC 3.4.16.4]

Modules complete in this genome
  Valine/isoleucine biosynthesis, pyruvate => valine / 2-oxobutanoate => isoleucine (M00019)
  Serine biosynthesis, glycerate-3P => serine (M00020)
  Cysteine biosynthesis, serine => cysteine (M00021)
  Shikimate pathway, phosphoenolpyruvate + erythrose-4P => chorismate (M00022)
  Tryptophan biosynthesis, chorismate => tryptophan (M00023)
  Histidine biosynthesis, PRPP => histidine (M00026)
  Adenine ribonucleotide biosynthesis, IMP => ADP,ATP (M00049)
  Guanine ribonucleotide biosynthesis, IMP => GDP,GTP (M00050)
  Pyrimidine ribonucleotide biosynthesis, UMP => UDP/UTP,CDP/CTP (M00052)
  Deoxyribonucleotide biosynthesis, ADP/GDP/CDP/UDP => dATP/dGTP/dCTP/dUTP (M00053)
  beta-Oxidation, acyl-CoA synthesis (M00086)
  Glucuronate degradation, glucuronate => pyruvate + glyceraldehyde-3P (M00061)
  CMP-KDO biosynthesis, ribulose-5P => CMP-KDO (M00063)
  NADH:quinone oxidoreductase, prokaryotes (M00144)
  Succinate dehydrogenase, prokaryotes (M00149)
  Citrate cycle, first carbon oxidation, oxaloacetate => 2-oxoglutarate (M00010)
  Citrate cycle, second carbon oxidation, 2-oxoglutarate => oxaloacetate (M00011)
  Glycolysis, core module involving three-carbon compounds (M00002)
  Gluconeogenesis, oxaloacetate => fructose-6P (M00003)
  PRPP biosynthesis, ribose-5P => PRPP (M00005)
  Glutathione biosynthesis, glutamate => glutathione (M00118)
  Pentose phosphate pathway, non-oxidative phase, fructose-6P => ribose-5P (M00007)
  Citrate cycle (TCA cycle, Krebs cycle) (M00009)
  Proline biosynthesis, glutamate => proline (M00015)
  Threonine biosynthesis, aspartate => homoserine => threonine (M00018)
  Coenzyme A biosynthesis, pantothenate => CoA (M00120)
  Biotin biosynthesis, pimeloyl-ACP/CoA => biotin (M00123)
  UDP-Glc biosynthesis, Glc => UDP-Glc (M00549)
  Glycine cleavage system (M00621)
  Galactose degradation, Leloir pathway, galactose => alpha-D-glucose-1P (M00632)
  UDP-Gal biosynthesis, Gal => UDP-Gal (M00554)
  Pimeloyl-ACP biosynthesis, BioC-BioH pathway, malonyl-ACP => pimeloyl-ACP (M00572)
  F-type ATPase, prokaryotes and chloroplasts (M00157)
  Phosphate acetyltransferase-acetate kinase pathway, acetyl-CoA => acetate (M00579)
  Leucine biosynthesis, 2-oxoisovalerate => 2-oxoisocaproate (M00432)
  Fatty acid biosynthesis, initiation (M00082)
  Fatty acid biosynthesis, elongation (M00083)
  CAM (Crassulacean acid metabolism), dark (M00168)
  Pyruvate oxidation, pyruvate => acetyl-CoA (M00307)
  Phosphatidylethanolamine (PE) biosynthesis, PA => PS => PE (M00093)
  Arginine biosynthesis, ornithine => arginine (M00844)
  Glycogen degradation, glycogen => glucose-6P (M00855)
  dTDP-L-Rha biosynthesis, Glc-1P => dTDP-L-Rha (M00793)
  Glycogen biosynthesis, glucose-1P => glycogen/starch (M00854)
  Lipoic acid biosynthesis, plants and bacteria, octanoyl-ACP => dihydrolipoyl-E2/H (M00881)
  Pyrimidine deoxyribonucleotide biosynthesis, UDP => dTTP (M00938)
  Proline degradation, proline => glutamate (M00970)
  UDP-GlcNAc biosynthesis, prokaryotes, Fru-6P => UDP-GlcNAc (M00909)
  Pyridoxal phosphate biosynthesis, R5P + glyceraldehyde-3P + glutamine => pyridoxal-P (M00916)
  UDP-MurNAc biosynthesis, Fru-6P => UDP-MurNAc (M00995)
  GDP-L-Fuc biosynthesis, GDP-Man => GDP-L-Fuc (M01016)
  dTDP-D-Fuc4NAc biosynthesis, Glc-1P => dTDP-D-Fuc4NAc (M01025)
  GDP-Man biosynthesis, Fru-6P => GDP-Man (M01000)

Related pathways
  Glycolysis / Gluconeogenesis; Citrate cycle (TCA cycle); Pentose phosphate pathway; Pentose and glucuronate interconversions; Fructose and mannose metabolism; Galactose metabolism; Fatty acid biosynthesis; Fatty acid degradation; Secondary bile acid biosynthesis; Ubiquinone and other terpenoid-quinone biosynthesis; Oxidative phosphorylation; Arginine biosynthesis; Purine metabolism; Pyrimidine metabolism; Alanine, aspartate and glutamate metabolism; Glycine, serine and threonine metabolism; Monobactam biosynthesis; Cysteine and methionine metabolism; Valine, leucine and isoleucine degradation; Valine, leucine and isoleucine biosynthesis; Lysine biosynthesis; Lysine degradation; Arginine and proline metabolism; Carbapenem biosynthesis; Histidine metabolism; Tyrosine metabolism; Phenylalanine metabolism; Benzoate degradation; Tryptophan metabolism; Phenylalanine, tyrosine and tryptophan biosynthesis; Novobiocin biosynthesis; beta-Alanine metabolism; Taurine and hypotaurine metabolism; Selenocompound metabolism; Cyanoamino acid metabolism; D-Amino acid metabolism; Glutathione metabolism; Starch and sucrose metabolism; Other glycan degradation; Amino sugar and nucleotide sugar metabolism; Streptomycin biosynthesis; Polyketide sugar unit biosynthesis; Acarbose and validamycin biosynthesis; Lipopolysaccharide biosynthesis; O-Antigen nucleotide sugar biosynthesis; Exopolysaccharide biosynthesis; Peptidoglycan biosynthesis; Glycerolipid metabolism; Inositol phosphate metabolism; Glycerophospholipid metabolism; alpha-Linolenic acid metabolism; Sphingolipid metabolism; Pyruvate metabolism; Chloroalkane and chloroalkene degradation; Naphthalene degradation; Glyoxylate and dicarboxylate metabolism; Nitrotoluene degradation; Propanoate metabolism; Butanoate metabolism; C5-Branched dibasic acid metabolism; One carbon pool by folate; Methane metabolism; Thiamine metabolism; Riboflavin metabolism; Vitamin B6 metabolism; Nicotinate and nicotinamide metabolism; Pantothenate and CoA biosynthesis; Biotin metabolism; Lipoic acid metabolism; Folate biosynthesis; Porphyrin metabolism; Terpenoid backbone biosynthesis; Pinene, camphor and geraniol degradation; Nitrogen metabolism; Sulfur metabolism; Steroid degradation; Biosynthesis of various plant secondary metabolites; Biosynthesis of unsaturated fatty acids
